One subsystem of Gut microbiome atlas model msp_0198, a genome-scale metabolic model of Coprobacter secundus == Gabonia massiliensis (metagenomic species pangenome msp_0198): 16 reactions.
The model file names no subsystems; reactions are grouped by the subsystem or pathway that their identifiers have in BiGG, VMH, KEGG or MetaCyc, so a group may be only a fragment of its pathway.

1. (R)-Mevalonate:NAD+ oxidoreductase (CoA-acetylating), EC 1.1.1.88
   2 NAD + CoA + Mevalonic acid ⇌ 2 NADH + 2 H+ + HMG-CoA  (cytosol)

2. ATP:(R)-5-phosphomevalonate phosphotransferase, EC 2.7.4.2
   ATP + 5-phosphomevalonate ⇌ ADP + 5-diphosphomevalonate  (cytosol)

3. ATP:(R)-5-diphosphomevalonate carboxy-lyase (dehydrating), EC 4.1.1.33
   ATP + 5-diphosphomevalonate → ADP + Phosphate + CO2 + Isopentenyldiphosphate  (cytosol)

4. Isopentenyl-diphosphate delta3-delta2-isomerase, EC 5.3.3.2
   Isopentenyldiphosphate ⇌ DMAPP  (cytosol)

5. Dimethylallyl-diphosphate:isopentenyl-diphosphate, EC 2.5.1.1, 2.5.1.10, 2.5.1.29
   Isopentenyldiphosphate + DMAPP → PPi + Geranyldiphosphate  (cytosol)

6. Geranyl-diphosphate:isopentenyl-diphosphate geranyltrans-transferase, EC 2.5.1.1, 2.5.1.10, 2.5.1.29
   Isopentenyldiphosphate + Geranyldiphosphate → PPi + Farnesyldiphosphate  (cytosol)

7. trans,trans-Farnesyl-diphosphate:isopentenyl-diphosphate, EC 2.5.1.29
   Isopentenyldiphosphate + Farnesyldiphosphate → PPi + Geranylgeranyl diphosphate  (cytosol)

8. decaprenyl synthase, EC 2.5.1.91
   7 Isopentenyldiphosphate + Farnesyldiphosphate → 7 PPi + all trans Decaprenyl diphosphate  (cytosol)

9. di-trans,poly-cis-Decaprenyl-diphosphate:isopentenyl-diphosphate, EC 2.5.1.31
   7 Isopentenyldiphosphate + trans,trans,cis-Geranylgeranyl diphosphate → 7 PPi + Bactoprenyl diphosphate  (cytosol)

10. CTP: 2-C-Methyl-D-erythritol 4-phosphate cytidylyltransferase, EC 2.7.7.60
   CTP + 2-C-methyl-D-erythritol4-phosphate ⇌ PPi + 4--cytidine5-diphospho-2-C-methyl-D-erythritol  (cytosol)

11. ATP: 4-(Cytidine 5'-diphospho)-2-C-methyl-D-erythritol, EC 2.7.1.148
   ATP + 4--cytidine5-diphospho-2-C-methyl-D-erythritol ⇌ ADP + 2-phospho-4--cytidine5-diphospho-2-C-methyl-D-erythritol  (cytosol)

12. 2-Phospho-4-(cytidine 5'-diphospho)-2-C-methyl-D-erythritol, EC 4.6.1.12
   CMP + 2-C-methyl-D-erythritol2-4-cyclodiphosphate → 2-phospho-4--cytidine5-diphospho-2-C-methyl-D-erythritol  (cytosol)

13. 1-Deoxy-D-xylulose-5-phosphate isomeroreductase, EC 1.1.1.267
   NADP + 2-C-methyl-D-erythritol4-phosphate ⇌ NADPH + H+ + 1-deoxy-D-xylulose5-phosphate  (cytosol)

14. (E)-4-hydroxy-3-methylbut-2-en-1-yl-diphosphate:oxidized ferredoxinoxidoreductase (hydrating), EC 1.17.7.1
   2-C-methyl-D-erythritol2-4-cyclodiphosphate + 2 Reducedferredoxin ⇌ H2O + 1-Hydroxy-2-methyl-2-butenyl 4-diphosphate + 2 Oxidizedferredoxin  (cytosol)

15. isopentenyl-diphosphate:NAD(P)+ oxidoreductase, EC 1.17.1.2
   NADPH + H+ + 1-Hydroxy-2-methyl-2-butenyl 4-diphosphate → H2O + NADP + Isopentenyldiphosphate  (cytosol)

16. 1-hydroxy-2-methyl-2-(E)-butenyl 4-diphosphate reductase (dmpp), EC 1.17.1.2
   NADH + H+ + 1-Hydroxy-2-methyl-2-butenyl 4-diphosphate → H2O + NAD + DMAPP  (cytosol)

Subsystem: Terpenoid backbone biosynthesis